598 (SBRG/Pseudomonas_putida_GEMs): Alternate Carbon and Nitrogen source, Dipeptide Metabolism
Organism: an organism or community that the file does not name
14 reactions and 3 genes.
The model file names no subsystems; reactions are grouped by the subsystem or pathway that their identifiers have in BiGG, VMH, KEGG or MetaCyc, so a group may be only a fragment of its pathway.

reaction | equation | compartment | EC | gene rule | PMID
1 Pyrroline 2 carboxylate cyclation | 5-Amino-2-oxopentanoate <-> 1-Pyrroline-2-carboxylate + H2O + H+ | cytosol | - | PP_s0001 | -
aminopeptidase Ala His | L alaninylhistidine + H2O -> L-Alanine + L-Histidine | cytosol | 3.4.11.2 | PP_0980 or PP_2017 | -
aminopeptidase Ala Leu | L alaninylleucine + H2O -> L-Alanine + L-Leucine | cytosol | 3.4.11.2 | PP_0980 or PP_2017 | -
aminopeptidase Ala Thr | L alaninylthreonine + H2O -> L-Alanine + L-Threonine | cytosol | 3.4.11.2 | PP_0980 or PP_2017 | -
aminopeptidase Ala Trp | L alaninyltryptophan + H2O -> L-Alanine + L-Tryptophan | cytosol | 3.4.11.2 | PP_0980 or PP_2017 | -
aminopeptidase Gly Gly | Glycylglycine + H2O -> 2 Glycine | cytosol | 3.4.11.2 | PP_0980 or PP_2017 | -
aminopeptidase Gly Gln | L glycinylglutamine + H2O -> L-Glutamine + Glycine | cytosol | 3.4.11.2 | PP_0980 or PP_2017 | -
aminopeptidase Gly Glu | L glycinylglutamate + H2O -> L-Glutamate + Glycine | cytosol | 3.4.11.2 | PP_0980 or PP_2017 | -
aminopeptidase Gly Met | L Glycinylmethionine + H2O -> Glycine + L-Methionine | cytosol | 3.4.11.2 | PP_0980 or PP_2017 | -
aminopeptidase Gly Phe | Glycylphenylalanine + H2O -> Glycine + L-Phenylalanine | cytosol | 3.4.11.2 | PP_2017 or PP_0980 | -
aminopeptidase Gly Ser | L glycinylserine + H2O -> Glycine + L-Serine | cytosol | 3.4.11.2 | PP_0980 or PP_2017 | -
aminopeptidase His Gly | H2O + L histidinylglycine -> Glycine + L-Histidine | cytosol | 3.4.11.2 | PP_0980 or PP_2017 | -
aminopeptidase His His | H2O + L histidinylhistidine -> 2 L-Histidine | cytosol | 3.4.11.2 | PP_0980 or PP_2017 | -
aminopeptidase LeuLeu | H2O + Leucylleucine -> 2 L-Leucine | cytosol | 3.4.11.2 | PP_0980 or PP_2017 | -

Genes: PP_s0001, PP_0980, PP_2017